AGORA2 Streptococcus agalactiae CCUG 44050: Butanoate metabolism
Organism: Streptococcus agalactiae CCUG 44050
5 reactions and 10 genes.

reaction | equation | compartment | EC | gene rule | PMID
acetolactate decarboxylase | (S)-2-Acetolactate + H+ => (R)-Acetoin + CO2 | cytosol | 4.1.1.5 | SAG0068_RS116860 or WP_000005478.1 | -
acetoin dehydrogenase complex | (R)-Acetoin + CoA + NAD+ <=> Acetaldehyde + Acetyl-CoA + H+ + NADH | cytosol | 2.3.1.190 | SAG0068_RS112815 and SAG0068_RS112810 and SAG0068_RS112800 and SAG0068_RS112805 | -
R R butanediol dehydrogenase | R R 2 3 Butanediol + NAD+ <=> (R)-Acetoin + H+ + NADH | cytosol | 1.1.1.4 | SAG0068_RS117780 | -
acetoacetyl-CoA reductase reversible | Acetoacetyl-CoA + H+ + NADPH => (S)-3-hydroxybutanoyl-CoA(4-) + NADP+ | cytosol | - | (SAG0068_RS112035 or WP_000153115.1) or (WP_000153115.1 or SAG0068_RS112035) | -
succinate-semialdehyde dehydrogenase (NAD), reversible | H2O + NAD+ + Succinic semialdehyde <=> 2 H+ + NADH + Succinate | cytosol | 1.2.1.16, 1.2.1.24 | SAG0068_RS118730 | -